Collinsella_aerofaciens_MODEL (pavan-kumar-s/community_modelling), a genome-scale metabolic model of Collinsella aerofaciens: subsystems with one or two reactions
The model file names no subsystems; reactions are grouped by the subsystem or pathway that their identifiers have in BiGG, VMH, KEGG or MetaCyc, so a group may be only a fragment of its pathway.

Benzoate degradation
- NADPH + H+ + Acetoacetyl-CoA → NADP + (S)-3-Hydroxybutyryl-CoA in the cytosol. (S)-3-Hydroxybutanoyl-CoA:NADP+ oxidoreductase (EC 1.1.1.157), encoded by Collinsella_aerofaciens.CDS.207.
- H+ + 4-Carboxymuconolactone → CO2 + 3-oxoadipate-enol-lactone in the cytosol. 4-Carboxymuconolactone carboxy-lyase (EC 4.1.1.44), encoded by Collinsella_aerofaciens.CDS.1361.

(aminomethyl)phosphonate degradation
- H2O + PPi → 2 Phosphate + H+ in the cytosol. diphosphate phosphohydrolase (EC 3.6.1.1), encoded by Collinsella_aerofaciens.CDS.72.

Taurine and hypotaurine metabolism
- ATP + Acetate ⇌ ADP + Acetylphosphate in the cytosol. ATP:acetate phosphotransferase (EC 2.7.2.1, 2.7.2.15), encoded by Collinsella_aerofaciens.CDS.1089 and Collinsella_aerofaciens.CDS.1090.
- Phosphate + Acetyl-CoA ⇌ CoA + Acetylphosphate in the cytosol. acetyl-CoA:phosphate acetyltransferase (EC 2.3.1.8), encoded by Collinsella_aerofaciens.CDS.1088.

glycerol degradation I
- Glycerol [cytosol] ⇌ Glycerol [extracellular space]. glycerol transport in/out via diffusion reversible, encoded by Collinsella_aerofaciens.CDS.1463.

Riboflavin metabolism
- ATP + Riboflavin ⇌ ADP + FMN + H+ in the cytosol. ATP:riboflavin 5'-phosphotransferase (EC 2.7.1.26), encoded by Collinsella_aerofaciens.CDS.931.
- ATP + FMN → PPi + FAD in the cytosol. ATP:FMN adenylyltransferase (EC 2.7.7.2), encoded by Collinsella_aerofaciens.CDS.931.

ATP biosynthesis
- ADP [cytosol] + Phosphate [cytosol] + 4 H+ [extracellular space] ⇌ H2O [cytosol] + ATP [cytosol] + 3 H+ [cytosol]. F(1)-ATPase (EC 7.1.2.2, 3.6.3.14), encoded by Collinsella_aerofaciens.CDS.1624 or (Collinsella_aerofaciens.CDS.1621 and Collinsella_aerofaciens.CDS.1620 and Collinsella_aerofaciens.CDS.1619 and Collinsella_aerofaciens.CDS.1617 and Collinsella_aerofaciens.CDS.1618) or Collinsella_aerofaciens.CDS.1623 or Collinsella_aerofaciens.CDS.1622.

Fatty acid elongation
- NAD + (S)-Hydroxyhexanoyl-CoA ⇌ NADH + H+ + 3-Oxohexanoyl-CoA in the cytosol. (S)-Hydroxyhexanoyl-CoA:NAD+ oxidoreductase (EC 1.1.1.211, 1.1.1.35), encoded by Collinsella_aerofaciens.CDS.207.

Valine, leucine, and isoleucine metabolism
- NAD + 3-Hydroxyisobutyrate ⇌ NADH + H+ + 3-Oxo-2-methylpropanoate in the cytosol. 3-Hydroxy-2-methylpropanoate:NAD+ oxidoreductase (EC 1.1.1.31), encoded by Collinsella_aerofaciens.CDS.207.

sedoheptulose bisphosphate bypass
- ATP + Sedoheptulose7-phosphate → ADP + H+ + Sedoheptulose 1,7-bisphosphate in the cytosol. ATP:Sedoheptulose 7-phosphate 1-phosphotransferase (EC 2.7.1.11), encoded by Collinsella_aerofaciens.CDS.173.

Transport, Endoplasmic Reticular
- H2O [extracellular space] ⇌ H2O [cytosol]. H2Ot5, no gene assigned.

Amino Acid Metabolism
- H2O + gly-asp-L ⇌ Glycine + L-Aspartate in the cytosol. aminopeptidase (EC 3.4.13.18), encoded by (Collinsella_aerofaciens.CDS.971 and Collinsella_aerofaciens.CDS.887) or (Collinsella_aerofaciens.CDS.374 and Collinsella_aerofaciens.CDS.179).
- H2O + gly-glu-L ⇌ L-Glutamate + Glycine in the cytosol. methionyl aminopeptidase, encoded by (Collinsella_aerofaciens.CDS.971 and Collinsella_aerofaciens.CDS.887) or (Collinsella_aerofaciens.CDS.374 and Collinsella_aerofaciens.CDS.179).

S-adenosyl-L-methionine cycle I
- S-Ribosylhomocysteine → Homocysteine + 4-5-dihydroxy-2-3-pentanedione in the cytosol. S-ribosylhomocysteine lyase (EC 4.4.1.21), encoded by Collinsella_aerofaciens.CDS.1497.

Cysteine Metabolism
- H2S2O3 + O-Acetyl-L-serine + trdrd → Acetate + H+ + Sulfite + L-Cysteine + trdox in the cytosol. O3-acetyl-L-serine:thiosulfate 2-amino-2-carboxyethyltransferase (reducing, L-cysteine-forming) (EC 2.5.1.47, 2.5.1.49), encoded by Collinsella_aerofaciens.CDS.474.
- Adenosine 3-5-bisphosphate + H2O → AMP + Phosphate in the cytosol. Adenosine 3',5'-bisphosphate 3'-phosphohydrolase (EC 3.1.3.7), no gene assigned.

Nitrogen metabolism
- 2 H+ + Carbamate → CO2 + NH3 in the cytosol. carbamate hydro-lyase (EC 4.2.1.104, 3.5.1.110), no gene assigned.

Fatty Acid Degradation
- NAD + (S)-3-Hydroxybutyryl-CoA ⇌ NADH + H+ + Acetoacetyl-CoA in the cytosol. (S)-3-Hydroxybutanoyl-CoA:NAD+ oxidoreductase (EC 1.1.1.211, 1.1.1.35), encoded by Collinsella_aerofaciens.CDS.207.

Peptidoglycan Metabolism
- ATP + NH3 + Undecaprenyl-diphospho-N-acetylmuramoyl-(N-acetylglucosamine)-L-alanyl-D-glutamyl-L-lysyl-D-alanyl-D-alanine → ADP + Phosphate + H+ + Undecaprenyl-diphospho-N-acetylmuramoyl-(N-acetylglucosamine)-L-alanyl-D-glutaminyl-L-lysyl-D-alanyl-D-alanine in the cytosol. Undecaprenyl-diphospho-N-acetylmuramoyl-(N-acetylglucosamine)- (EC 6.3.1.2), encoded by Collinsella_aerofaciens.CDS.1439.

Purine and Pyrimidine Biosynthesis
- H+ + dATP + GMP ⇌ GDP + dADP in the cytosol. guanylate kinase (GMP:dATP), encoded by Collinsella_aerofaciens.CDS.699.

Murein Biosynthesis
- H2O + two linked disacharide pentapeptide and tetrapeptide murein units (uncrosslinked, middle of chain) ⇌ D-Alanine + two linked disacharide tetrapeptide murein units (uncrosslinked, middle of chain) in the cytosol. murein D,D-carboxypeptidase (murein5p4p) (periplasm) (EC 3.4.16.4), encoded by Collinsella_aerofaciens.CDS.1768.
- H2O + two disacharide linked murein units, pentapeptide crosslinked tetrapeptide (A2pm->D-ala) (middle of chain) ⇌ D-Alanine + two disacharide linked murein units, tetrapeptide corsslinked tetrapeptide (A2pm->D-ala) (middle of chain) in the cytosol. murein D,D-carboxypeptidase (murein5px4p) (periplasm) (EC 3.4.16.4), encoded by Collinsella_aerofaciens.CDS.1768.

Biotin metabolism
- ATP + BIOT → PPi + Biotinyl-5-AMP in the cytosol. Biotin:CoA ligase (AMP-forming) (EC 6.2.1.11, 6.3.4.11, 6.3.4.15, 6.3.4.10, 6.3.4.9), encoded by Collinsella_aerofaciens.CDS.301.
- Biotinyl-5-AMP + Apo-[carboxylase] ⇌ AMP + H+ + Holo-[carboxylase] in the cytosol. Biotinyl-5'-AMP:apo-[carboxylase] ligase (AMP-forming) (EC 6.3.4.10, 6.3.4.15, 6.3.4.11, 6.3.4.9), encoded by Collinsella_aerofaciens.CDS.301.

Secondary transporters
- H+ [extracellular space] + 2-keto-3-deoxygluconate [extracellular space] ⇌ H+ [cytosol] + 2-keto-3-deoxygluconate [cytosol]. 2-dehydro-3-deoxy-D-gluconate transport via proton symport, reversible, encoded by Collinsella_aerofaciens.CDS.1243 and Collinsella_aerofaciens.CDS.147.

superpathway of chorismate metabolism
- H2O + GTP → Formate + H+ + 7,8-Dihydroneopterin 3'-triphosphate in the cytosol. GTP 7,8-8,9-dihydrolase (EC 3.5.4.16), encoded by Collinsella_aerofaciens.CDS.1177.
- Farnesylfarnesylgeraniol + 1-4-Dihydroxy-2-naphthoate → 2-Demethylmenaquinol 8 + PPi + CO2 in the cytosol. 1,4-dihydroxy-2-naphthoate octaprenyltransferase (EC 2.5.1.74), no gene assigned.

Lysine degradation
- 2-Oxo-6-aminocaproate → H2O + H+ + delta1-Piperideine-2-carboxylate in the cytosol. 6-Amino-2-oxohexanoate cyclation, no gene assigned.

Respiration
- ATP + Phosphate ⇌ ADP + PPi in the cytosol. polyphosphate kinase (EC 2.7.4.1), encoded by Collinsella_aerofaciens.CDS.1081.
- ATP + PPi + H+ ⇌ ADP + Triphosphate in the cytosol. polyphosphate kinase (EC 2.7.4.1), encoded by Collinsella_aerofaciens.CDS.1081.

fructoselysine and psicoselysine degradation
- ATP + fructoselysine → ADP + Fructoselysine 6-phosphate in the cytosol. rxn11510 (EC 2.7.1.218, 2.7.1.-), encoded by Collinsella_aerofaciens.CDS.1820.

rubber biosynthesis
- Isopentenyldiphosphate + Farnesyldiphosphate → PPi + H+ + trans,trans,cis-Geranylgeranyl diphosphate in the cytosol. Farnesyl diphosphate:Isopentenyl diphosphate farnesyl cistransferase (EC 2.5.1.-), encoded by Collinsella_aerofaciens.CDS.683.

glycerol degradation V
- Phosphoenolpyruvate + Glycerone ⇌ Pyruvate + Glycerone-phosphate in the cytosol. Phosphoenolpyruvate:glycerone phosphotransferase (EC 2.7.1.121), encoded by Collinsella_aerofaciens.CDS.877.

Glutathione metabolism
- H2O + Cys-Gly ⇌ Glycine + L-Cysteine in the cytosol. L-cysteinylglycine dipeptidase (EC 3.4.11.1, 3.4.11.2, 3.4.13.18, 3.4.11.23, 3.4.13.-), encoded by (Collinsella_aerofaciens.CDS.971 and Collinsella_aerofaciens.CDS.887) or (Collinsella_aerofaciens.CDS.374 and Collinsella_aerofaciens.CDS.179).
- L-Glutamate + Cys-Gly → H2O + GSH in the cytosol. glutathione gamma-glutamylaminopeptidase (EC 3.4.19.13, 2.3.2.2), no gene assigned.

Carbohydrates and related molecules
- H2O + Salicin-6P → D-glucose-6-phosphate + Saligenin in the cytosol. 6-phospho-beta-glucosidase, encoded by Collinsella_aerofaciens.CDS.1475 and Collinsella_aerofaciens.CDS.1495 and Collinsella_aerofaciens.CDS.1583 and Collinsella_aerofaciens.CDS.1418 and Collinsella_aerofaciens.CDS.1577.

D-Alanine metabolism
- L-Alanine ⇌ D-Alanine in the cytosol. alanine racemase (EC 5.1.1.1), encoded by Collinsella_aerofaciens.CDS.1106 or Collinsella_aerofaciens.CDS.1607.
- ATP + 2 D-Alanine → ADP + Phosphate + H+ + Ala-Ala in the cytosol. D-AlanineD-Alanine ligase (ADP-forming) (EC 6.3.2.4), encoded by Collinsella_aerofaciens.CDS.1735.

Valine, leucine and isoleucine biosynthesis
- H+ + 2-isopropyl-3-oxosuccinate → CO2 + 4MOP in the cytosol. 2-Oxo-4-methyl-3-carboxypentanoate decarboxylation, no gene assigned.

Tryptophan metabolism
- 2-Amino-3-carboxymuconate semialdehyde → H2O + Quinolinate in the cytosol. rxn02989, no gene assigned.

Sulfur metabolism
- 3-phosphoadenylylsulfate + trdrd → Adenosine 3-5-bisphosphate + H+ + Sulfite + trdox in the cytosol. adenosine 3',5'-bisphosphate,sulfite:oxidized-thioredoxin oxidoreductase (3'-phosphoadenosine-5'-phosphosulfate -forming) (EC 1.8.4.8), encoded by Collinsella_aerofaciens.CDS.1922.

enterobacterial common antigen biosynthesis
- UDP-N-acetylglucosamine + Undecaprenylphosphate ⇌ UMP + Undecaprenyl diphospho N-acetyl-glucosamine in the cytosol. UDP-N-acetyl-D-glucosamine:undecaprenyl-phosphate N-acetyl-D-glucosamine phosphotransferase (EC 2.7.8.33), encoded by Collinsella_aerofaciens.CDS.555.

Selenocompound metabolism
- H2O + ATP + Selenide → Phosphate + AMP + 2 H+ + Selenophosphate in the cytosol. ATP:selenide, water phosphotransferase (EC 2.7.9.3), encoded by Collinsella_aerofaciens.CDS.1007.

Nucleotide Metabolism
- AMP + Triphosphate ⇌ ADP + PPi in the cytosol. adenylate kinase (Inorganic triphosphate), encoded by Collinsella_aerofaciens.CDS.373.

Transport, periplasmatic
- H+ [extracellular space] + Uracil [extracellular space] ⇌ H+ [cytosol] + Uracil [cytosol]. Uracil permease (EC 2.A.40.-.-), encoded by Collinsella_aerofaciens.CDS.1290.

beta-Alanine metabolism
- NADH + 2 H+ + beta-Alanine ⇌ H2O + NAD + 3-Aminopropanal in the cytosol. 3-aminopropanal:NAD+ oxidoreductase (EC 1.2.1.3, 1.2.1.19, 1.2.1.-, 1.2.1.5), encoded by Collinsella_aerofaciens.CDS.1271.

Lipopolysaccharide biosynthesis
- UDP-N-acetylglucosamine + H+ + HMA → UDP-3-O-(beta-hydroxymyristoyl)-N-acetylglucosamine + ACP in the cytosol. (R)-3-Hydroxytetradecanoly-[acyl-carrier-protein]:UDP-N-acetyl-glucosamine 3-O-(3-hydroxytetradecanoyl)transferase (EC 2.3.1.129), encoded by Collinsella_aerofaciens.CDS.303 and Collinsella_aerofaciens.CDS.919.

9-decynoate biosynthesis
- ATP + Decanoate + ACP → PPi + AMP + H+ + Decanoyl-ACP in the cytosol. acyl-[acyl-carrier-protein] synthetase  (n-C10:0) (EC 6.2.1.20), encoded by Collinsella_aerofaciens.CDS.303 and Collinsella_aerofaciens.CDS.919.

Nucleotide Salvage Pathway
- H2O + TTP → PPi + 2 H+ + dTMP in the cytosol. Nucleoside triphosphate pyrophosphorylase (dttp) (EC 3.6.1.-), encoded by Collinsella_aerofaciens.CDS.42.

thiamine diphosphate biosynthesis I (E. coli)
- 2 H+ + 4-Amino-2-methyl-5-diphosphomethylpyrimidine + (2R,5Z)-4-methyl-5-[2-(phosphonatooxy)ethylidene]-2,5-dihydro-1,3-thiazole-2-carboxylate → CO2 + PPi + Thiamine phosphate in the cytosol. thiamin phosphate synthase (EC 2.5.1.3), encoded by Collinsella_aerofaciens.CDS.1296.

L-lysine degradation VII
- H2O2 + 2-Oxo-6-aminocaproate → H2O + CO2 + 5-Aminopentanoate in the cytosol. RXN-8243, no gene assigned.

prenylated FMNH2 biosynthesis
- FMNH2 + DMAP ⇌ Phosphate + 3,3,4,5-tetramethyl-7-[(2S,3S,4R)-2,3,4-trihydroxy-5-(phosphonatooxy)pentyl]-2,3-dihydro-1H,7H-naphtho[1,8-fg]pteridine-9,11(8H,10H)-dione in the cytosol. rxn46694_c0 (EC 2.5.1.129), encoded by Collinsella_aerofaciens.CDS.1642.

S-methyl-5'-thioadenosine degradation III
- H2O + H+ + 5-Methylthioadenosine → NH3 + 5'-Deoxy-5'-methylthioinosine in the cytosol. S-methyl-5'-thioadenosine amidohydrolase (EC 3.5.4.31), encoded by Collinsella_aerofaciens.CDS.1548.

methylerythritol phosphate pathway I
- H2O + 1-Hydroxy-2-methyl-2-butenyl 4-diphosphate + Oxidized-flavodoxins ⇌ 2 H+ + 2-C-methyl-D-erythritol2-4-cyclodiphosphate + Reduced-flavodoxins in the cytosol. rxn43581_c0 (EC 1.17.7.3), encoded by Collinsella_aerofaciens.CDS.687.

glycogen degradation I
- Phosphate + Maltotetraose → Glucose-1-phosphate + Amylotriose in the cytosol. maltodextrin phosphorylase (EC 2.4.1.1), encoded by Collinsella_aerofaciens.CDS.12 and Collinsella_aerofaciens.CDS.832.

iron reduction and absorption
- NAD + 2 Fe2+ + H+ ⇌ NADH + 2 fe3 in the cytosol. Fe2+:NAD+ oxidoreductase (EC 1.16.1.7), no gene assigned.

Transport, Vacuolar
- H+ [extracellular space] + L-Isoleucine [extracellular space] ⇌ H+ [cytosol] + L-Isoleucine [cytosol]. Branched chain amino acid:H+ symporter (Isoleucine), no gene assigned.

poly(ribitol phosphate) wall teichoic acid biosynthesis I (B. subtilis)
- UDP-N-acetyl-D-mannosamine + Undecaprenyl diphospho N-acetyl-glucosamine → N-Acetyl-beta-D-mannosaminyl-1,4-N-acetyl-D- glucosaminyldiphosphoundecaprenol + UDP in the cytosol. UDP-N-acetyl-D-mannosamine:N-acetyl-beta-D-glucosaminyldiphosphoundecaprenol beta-1,4-N-acetylmannosaminyltransferase (EC 2.4.1.187), no gene assigned.

Threonine and Lysine Metabolism
- tetrahydrodipicolinate + NADPH + NH3 + 2 H+ → meso-2,6-Diaminopimelate + NADP in the cytosol. diaminopimelate dehydrogenase, no gene assigned.

Citric Acid Cycle
- 2-Demethylmenaquinol 8 + Fumarate → 2-Demethylmenaquinone 8 + Succinate in the cytosol. fumarate reductase (EC 1.3.99.1), no gene assigned.